One subsystem of AGORA 1.03 Haemophilus influenzae R2846, a genome-scale metabolic model of Haemophilus influenzae R2846: 4 reactions and 5 genes.

- Adenine + 5-Phospho-alpha-D-ribose 1-diphosphate → AMP + Diphosphate in the cytosol. Adenine Phosphoribosyltransferase (EC 2.4.2.7, 2.4.2.8), encoded by g.545.peg.1525.
- Guanine + 5-Phospho-alpha-D-ribose 1-diphosphate → GMP + Diphosphate in the cytosol. Guanine Phosphoribosyltransferase (EC 2.4.2.22, 2.4.2.7, 2.4.2.8), encoded by g.545.peg.675 or (g.545.peg.125 or g.545.peg.372).
- Hypoxanthine + 5-Phospho-alpha-D-ribose 1-diphosphate → IMP + Diphosphate in the cytosol. Hypoxanthine Phosphoribosyltransferase (Hypoxanthine) (EC 2.4.2.8), encoded by g.545.peg.675.
- 5-Phospho-alpha-D-ribose 1-diphosphate + uracil → Diphosphate + UMP in the cytosol. uracil phosphoribosyltransferase (EC 2.4.2.9), encoded by unknown gene and g.545.peg.1699.

Subsystem: Nucleotide salvage pathway